A KEGG organism pathway
Organism: Pseudonocardia sp. EC080625-04 (Prokaryotes > Bacteria > Actinomycetota > Pseudonocardia)
The steps and any description are KEGG's general ones. This genome's genes are matched to them by orthology.

Reaction sequence 1
(1) Pyruvate => (S)-2-Acetolactate. (S)-2-Acetolactate + CO2 <=> 2 Pyruvate (R00226, EC 2.2.1.6). Catalysed by acetolactate synthase I/II/III large subunit: FRP1_03970, FRP1_13370, FRP1_14285, FRP1_15950; acetolactate synthase I/III small subunit: FRP1_03975.
(2) (S)-2-Acetolactate <=> 3-Hydroxy-3-methyl-2-oxobutanoic acid (R05071, EC 1.1.1.86). Catalysed by ketol-acid reductoisomerase: FRP1_03980.
(3) 3-Hydroxy-3-methyl-2-oxobutanoic acid => (R)-2,3-Dihydroxy-3-methylbutanoate. (R)-2,3-Dihydroxy-3-methylbutanoate + NADP+ <=> 3-Hydroxy-3-methyl-2-oxobutanoic acid + NADPH + H+ (R04440, EC 1.1.1.86). Catalysed by ketol-acid reductoisomerase: FRP1_03980.
Alternative to steps 2-3: (S)-2-Acetolactate => (R)-2,3-Dihydroxy-3-methylbutanoate. (R)-2,3-Dihydroxy-3-methylbutanoate + NADP+ <=> (S)-2-Acetolactate + NADPH + H+ (R04439, EC 1.1.1.86). Catalysed by ketol-acid reductoisomerase: FRP1_03980.
(4) (R)-2,3-Dihydroxy-3-methylbutanoate => 3-Methyl-2-oxobutanoic acid. (R)-2,3-Dihydroxy-3-methylbutanoate <=> 3-Methyl-2-oxobutanoic acid + H2O (R04441, EC 4.2.1.9). Catalysed by dihydroxy-acid dehydratase: FRP1_03955, FRP1_08635.
(5) 3-Methyl-2-oxobutanoic acid <=> L-Valine. L-Valine + 2-Oxoglutarate <=> 3-Methyl-2-oxobutanoic acid + L-Glutamate (R01214, EC 2.6.1.42). Catalysed by branched-chain amino acid aminotransferase: FRP1_07320.
(6) New starting compound: 2-Oxobutanoate => (S)-2-Aceto-2-hydroxybutanoate. Pyruvate + 2-Oxobutanoate <=> (S)-2-Aceto-2-hydroxybutanoate + CO2 (R08648, EC 2.2.1.6). Catalysed by acetolactate synthase I/II/III large subunit: FRP1_03970, FRP1_13370, FRP1_14285, FRP1_15950; acetolactate synthase I/III small subunit: FRP1_03975.
(7) (S)-2-Aceto-2-hydroxybutanoate <=> (R)-3-Hydroxy-3-methyl-2-oxopentanoate (R05069, EC 1.1.1.86). Catalysed by ketol-acid reductoisomerase: FRP1_03980.
(8) (R)-3-Hydroxy-3-methyl-2-oxopentanoate => (R)-2,3-Dihydroxy-3-methylpentanoate. (R)-2,3-Dihydroxy-3-methylpentanoate + NADP+ <=> (R)-3-Hydroxy-3-methyl-2-oxopentanoate + NADPH + H+ (R05068, EC 1.1.1.86). Catalysed by ketol-acid reductoisomerase: FRP1_03980.
(9) (R)-2,3-Dihydroxy-3-methylpentanoate => (S)-3-Methyl-2-oxopentanoic acid. (R)-2,3-Dihydroxy-3-methylpentanoate <=> (S)-3-Methyl-2-oxopentanoic acid + H2O (R05070, EC 4.2.1.9). Catalysed by dihydroxy-acid dehydratase: FRP1_03955, FRP1_08635.
(10) (S)-3-Methyl-2-oxopentanoic acid <=> L-Isoleucine. L-Isoleucine + 2-Oxoglutarate <=> (S)-3-Methyl-2-oxopentanoic acid + L-Glutamate (R02199, EC 2.6.1.42). Catalysed by branched-chain amino acid aminotransferase: FRP1_07320.

Reaction sequence 2
(1) L-Aspartate => 4-Phospho-L-aspartate. ATP + L-Aspartate <=> ADP + 4-Phospho-L-aspartate (R00480, EC 2.7.2.4). Catalysed by aspartate kinase: FRP1_24650.
(2) 4-Phospho-L-aspartate => L-Aspartate 4-semialdehyde. L-Aspartate 4-semialdehyde + Orthophosphate + NADP+ <=> 4-Phospho-L-aspartate + NADPH + H+ (R02291, EC 1.2.1.11). Catalysed by aspartate-semialdehyde dehydrogenase: FRP1_24645.
(3) L-Aspartate 4-semialdehyde => (2S,4S)-4-Hydroxy-2,3,4,5-tetrahydrodipicolinate. L-Aspartate 4-semialdehyde + Pyruvate <=> (2S,4S)-4-Hydroxy-2,3,4,5-tetrahydrodipicolinate + H2O (R10147, EC 4.3.3.7). Catalysed by 4-hydroxy-tetrahydrodipicolinate synthase: FRP1_05550, FRP1_17585, FRP1_18280.
(4) (2S,4S)-4-Hydroxy-2,3,4,5-tetrahydrodipicolinate => 2,3,4,5-Tetrahydrodipicolinate. 2,3,4,5-Tetrahydrodipicolinate + NAD+ + H2O <=> (2S,4S)-4-Hydroxy-2,3,4,5-tetrahydrodipicolinate + NADH + H+ (R04198, EC 1.17.1.8). Catalysed by 4-hydroxy-tetrahydrodipicolinate reductase: FRP1_18340. Alternatively: 2,3,4,5-Tetrahydrodipicolinate + NADP+ + H2O <=> (2S,4S)-4-Hydroxy-2,3,4,5-tetrahydrodipicolinate + NADPH + H+ (R04199, EC 1.17.1.8). Catalysed by 4-hydroxy-tetrahydrodipicolinate reductase: FRP1_18340.
(5) 2,3,4,5-Tetrahydrodipicolinate => N-Succinyl-2-L-amino-6-oxoheptanedioate. Succinyl-CoA + 2,3,4,5-Tetrahydrodipicolinate + H2O <=> CoA + N-Succinyl-2-L-amino-6-oxoheptanedioate (R04365, EC 2.3.1.117). Catalysed by 2,3,4,5-tetrahydropyridine-2,6-dicarboxylate N-succinyltransferase: FRP1_22075.
(6) N-Succinyl-2-L-amino-6-oxoheptanedioate => N-Succinyl-LL-2,6-diaminoheptanedioate. N-Succinyl-LL-2,6-diaminoheptanedioate + 2-Oxoglutarate <=> N-Succinyl-2-L-amino-6-oxoheptanedioate + L-Glutamate (R04475, EC 2.6.1.17). Catalysed by acetylornithine/N-succinyldiaminopimelate aminotransferase: FRP1_13825; N-succinyldiaminopimelate aminotransferase: FRP1_27685.
(7) N-Succinyl-LL-2,6-diaminoheptanedioate => LL-2,6-Diaminoheptanedioate. N-Succinyl-LL-2,6-diaminoheptanedioate + H2O <=> Succinate + LL-2,6-Diaminoheptanedioate (R02734, EC 3.5.1.18). Catalysed by succinyl-diaminopimelate desuccinylase: FRP1_11075, FRP1_22065.
(8) LL-2,6-Diaminoheptanedioate <=> meso-2,6-Diaminoheptanedioate (R02735, EC 5.1.1.7). Catalysed by diaminopimelate epimerase: FRP1_18035.
(9) meso-2,6-Diaminoheptanedioate => L-Lysine. meso-2,6-Diaminoheptanedioate <=> L-Lysine + CO2 (R00451, EC 4.1.1.20). Catalysed by diaminopimelate decarboxylase: FRP1_03235, FRP1_03675.

Reaction sequence 3 (genes listed for only part of it)
(1) L-Aspartate => 4-Phospho-L-aspartate. Reaction R00480 (FRP1_24650), as in step 1 of reaction sequence 2.
(2) 4-Phospho-L-aspartate => L-Aspartate 4-semialdehyde. Reaction R02291 (FRP1_24645), as in step 2 of reaction sequence 2.
(3) L-Aspartate 4-semialdehyde => L-Homoserine. L-Homoserine + NAD+ <=> L-Aspartate 4-semialdehyde + NADH + H+ (R01773, EC 1.1.1.3). Catalysed by homoserine dehydrogenase: FRP1_03240. Alternatively: L-Homoserine + NADP+ <=> L-Aspartate 4-semialdehyde + NADPH + H+ (R01775, EC 1.1.1.3). Catalysed by homoserine dehydrogenase: FRP1_03240.
(4) L-Homoserine => O-Succinyl-L-homoserine. Succinyl-CoA + L-Homoserine <=> CoA + O-Succinyl-L-homoserine (R01777, EC 2.3.1.46). Catalysed by homoserine O-acetyltransferase/O-succinyltransferase: FRP1_02620, FRP1_05840, FRP1_14295, FRP1_18475.
(5) O-Succinyl-L-homoserine => L-Cystathionine. O-Succinyl-L-homoserine + L-Cysteine <=> L-Cystathionine + Succinate (R03260, EC 2.5.1.48). Catalysed by cystathionine gamma-synthase: FRP1_22440.
(6) From the product of step 3: L-Homoserine => O-Phospho-L-homoserine. ATP + L-Homoserine <=> ADP + O-Phospho-L-homoserine (R01771, EC 2.7.1.39). Catalysed by homoserine kinase: FRP1_03250.
(7) O-Phospho-L-homoserine => L-Cystathionine. Reaction R13363. No gene is listed for this step.
(8) L-Cystathionine => L-Homocysteine. L-Cystathionine + H2O <=> L-Homocysteine + Ammonia + Pyruvate (R01286, EC 4.4.1.13). Catalysed by cysteine-S-conjugate beta-lyase: FRP1_02395.
(9) L-Homocysteine => L-Methionine. 5-Methyltetrahydrofolate + L-Homocysteine <=> Tetrahydrofolate + L-Methionine (R00946, EC 2.1.1.13). Catalysed by 5-methyltetrahydrofolate--homocysteine methyltransferase: metH (FRP1_12315). Alternatively: 5-Methyltetrahydropteroyltri-L-glutamate + L-Homocysteine <=> Tetrahydropteroyltri-L-glutamate + L-Methionine (R04405, EC 2.1.1.14). Catalysed by 5-methyltetrahydropteroyltriglutamate--homocysteine methyltransferase: FRP1_00400.

Reaction sequence 4
(1) 5-Phospho-alpha-D-ribose 1-diphosphate => 1-(5-Phospho-D-ribosyl)-ATP. 1-(5-Phospho-D-ribosyl)-ATP + Diphosphate <=> ATP + 5-Phospho-alpha-D-ribose 1-diphosphate (R01071, EC 2.4.2.17). Catalysed by ATP phosphoribosyltransferase: FRP1_12300.
(2) 1-(5-Phospho-D-ribosyl)-ATP => Phosphoribosyl-AMP. 1-(5-Phospho-D-ribosyl)-ATP + H2O <=> Phosphoribosyl-AMP + Diphosphate (R04035, EC 3.6.1.31). Catalysed by phosphoribosyl-ATP pyrophosphohydrolase: hisE (FRP1_12305).
(3) Phosphoribosyl-AMP => 5-(5-Phospho-D-ribosylaminoformimino)-1-(5-phosphoribosyl)-imidazole-4-carboxamide. Phosphoribosyl-AMP + H2O <=> 5-(5-Phospho-D-ribosylaminoformimino)-1-(5-phosphoribosyl)-imidazole-4-carboxamide (R04037, EC 3.5.4.19). Catalysed by phosphoribosyl-AMP cyclohydrolase: FRP1_15295.
(4) 5-(5-Phospho-D-ribosylaminoformimino)-1-(5-phosphoribosyl)-imidazole-4-carboxamide <=> N-(5'-Phospho-D-1'-ribulosylformimino)-5-amino-1-(5''-phospho-D-ribosyl)-4-imidazolecarboxamide (R04640, EC 5.3.1.16). Catalysed by phosphoribosyl isomerase A: FRP1_15305.
(5) N-(5'-Phospho-D-1'-ribulosylformimino)-5-amino-1-(5''-phospho-D-ribosyl)-4-imidazolecarboxamide => D-erythro-1-(Imidazol-4-yl)glycerol 3-phosphate. N-(5'-Phospho-D-1'-ribulosylformimino)-5-amino-1-(5''-phospho-D-ribosyl)-4-imidazolecarboxamide + L-Glutamine <=> D-erythro-1-(Imidazol-4-yl)glycerol 3-phosphate + 1-(5'-Phosphoribosyl)-5-amino-4-imidazolecarboxamide + L-Glutamate (R04558, EC 4.3.2.10). Catalysed by imidazole glycerol-phosphate synthase subunit HisF: FRP1_15300; imidazole glycerol-phosphate synthase subunit HisH: FRP1_15345.
(6) D-erythro-1-(Imidazol-4-yl)glycerol 3-phosphate => 3-(Imidazol-4-yl)-2-oxopropyl phosphate. D-erythro-1-(Imidazol-4-yl)glycerol 3-phosphate <=> 3-(Imidazol-4-yl)-2-oxopropyl phosphate + H2O (R03457, EC 4.2.1.19). Catalysed by imidazoleglycerol-phosphate dehydratase: FRP1_15370.
(7) 3-(Imidazol-4-yl)-2-oxopropyl phosphate => L-Histidinol phosphate. L-Histidinol phosphate + 2-Oxoglutarate <=> 3-(Imidazol-4-yl)-2-oxopropyl phosphate + L-Glutamate (R03243, EC 2.6.1.9). Catalysed by histidinol-phosphate aminotransferase: FRP1_14850, FRP1_15375, FRP1_25415.
(8) L-Histidinol phosphate => L-Histidinol. L-Histidinol phosphate + H2O <=> L-Histidinol + Orthophosphate (R03013, EC 3.1.3.15). Catalysed by histidinol-phosphatase: FRP1_02560.
(9) L-Histidinol => L-Histidinal. L-Histidinol + NAD+ <=> L-Histidinal + NADH + H+ (R03012, EC 1.1.1.23). Catalysed by histidinol dehydrogenase: FRP1_15380.
(10) L-Histidinal => L-Histidine. L-Histidinal + H2O + NAD+ <=> L-Histidine + NADH + H+ (R01163, EC 1.1.1.23). Catalysed by histidinol dehydrogenase: FRP1_15380.

Reaction sequence 5
(1) Glycerone phosphate <=> D-Glyceraldehyde 3-phosphate. D-Glyceraldehyde 3-phosphate <=> Glycerone phosphate (R01015, EC 5.3.1.1). Catalysed by triosephosphate isomerase (TIM): FRP1_09395.
(2) D-Glyceraldehyde 3-phosphate <=> 3-Phospho-D-glyceroyl phosphate. D-Glyceraldehyde 3-phosphate + Orthophosphate + NAD+ <=> 3-Phospho-D-glyceroyl phosphate + NADH + H+ (R01061, EC 1.2.1.12). Catalysed by glyceraldehyde 3-phosphate dehydrogenase (phosphorylating): FRP1_09385.
(3) 3-Phospho-D-glyceroyl phosphate <=> 3-Phospho-D-glycerate. ATP + 3-Phospho-D-glycerate <=> ADP + 3-Phospho-D-glyceroyl phosphate (R01512, EC 2.7.2.3). Catalysed by phosphoglycerate kinase: pgk (FRP1_09390).
(4) 3-Phospho-D-glycerate <=> 2-Phospho-D-glycerate. 2-Phospho-D-glycerate <=> 3-Phospho-D-glycerate (R01518, EC 5.4.2.11). Catalysed by 2,3-bisphosphoglycerate-dependent phosphoglycerate mutase: FRP1_00975, FRP1_30130; 2,3-bisphosphoglycerate-dependent phosphoglycerate mutase: FRP1_15105.
(5) 2-Phospho-D-glycerate <=> Phosphoenolpyruvate. 2-Phospho-D-glycerate <=> Phosphoenolpyruvate + H2O (R00658, EC 4.2.1.11). Catalysed by enolase 1/2/3: eno (FRP1_22585).
(6) Phosphoenolpyruvate => Pyruvate. ATP + Pyruvate <=> ADP + Phosphoenolpyruvate (R00200, EC 2.7.1.40). Catalysed by pyruvate kinase: FRP1_15245.

Reaction sequence 6
(1) L-Glutamate => N-Acetyl-L-glutamate. Acetyl-CoA + L-Glutamate <=> CoA + N-Acetyl-L-glutamate (R00259, EC 2.3.1.1). Catalysed by amino-acid N-acetyltransferase: FRP1_18240; glutamate N-acetyltransferase / amino-acid N-acetyltransferase: FRP1_13835.
(2) N-Acetyl-L-glutamate => N-Acetyl-L-glutamate 5-phosphate. ATP + N-Acetyl-L-glutamate <=> ADP + N-Acetyl-L-glutamate 5-phosphate (R02649, EC 2.7.2.8). Catalysed by acetylglutamate kinase: FRP1_13830.
(3) N-Acetyl-L-glutamate 5-phosphate => N-Acetyl-L-glutamate 5-semialdehyde. N-Acetyl-L-glutamate 5-semialdehyde + Orthophosphate + NADP+ <=> N-Acetyl-L-glutamate 5-phosphate + NADPH + H+ (R03443, EC 1.2.1.38). Catalysed by N-acetyl-gamma-glutamyl-phosphate reductase: FRP1_13840.
(4) N-Acetyl-L-glutamate 5-semialdehyde => N-Acetylornithine. N-Acetylornithine + 2-Oxoglutarate <=> N-Acetyl-L-glutamate 5-semialdehyde + L-Glutamate (R02283, EC 2.6.1.11). Catalysed by acetylornithine/N-succinyldiaminopimelate aminotransferase: FRP1_13825.
(5) N-Acetylornithine => L-Ornithine. N-Acetylornithine + L-Glutamate <=> L-Ornithine + N-Acetyl-L-glutamate (R02282, EC 2.3.1.35). Catalysed by glutamate N-acetyltransferase / amino-acid N-acetyltransferase: FRP1_13835.

Reaction sequence 7
(1) D-Fructose 6-phosphate + D-Glyceraldehyde 3-phosphate <=> D-Erythrose 4-phosphate + D-Xylulose 5-phosphate (R01067, EC 2.2.1.1). Catalysed by transketolase: FRP1_09460, FRP1_13270, FRP1_21530, FRP1_21535.
(2) D-Erythrose 4-phosphate + D-Fructose 6-phosphate <=> Sedoheptulose 7-phosphate + D-Glyceraldehyde 3-phosphate. Sedoheptulose 7-phosphate + D-Glyceraldehyde 3-phosphate <=> D-Erythrose 4-phosphate + D-Fructose 6-phosphate (R08575, EC 2.2.1.2). Catalysed by transaldolase: FRP1_09455.
(3) Sedoheptulose 7-phosphate + D-Glyceraldehyde 3-phosphate <=> D-Ribose 5-phosphate + D-Xylulose 5-phosphate (R01641, EC 2.2.1.1). Catalysed by transketolase: FRP1_09460, FRP1_13270, FRP1_21530, FRP1_21535.
(4) D-Xylulose 5-phosphate <=> D-Ribulose 5-phosphate. D-Ribulose 5-phosphate <=> D-Xylulose 5-phosphate (R01529, EC 5.1.3.1). Catalysed by ribulose-phosphate 3-epimerase: FRP1_09325, FRP1_13280.
(5) D-Ribulose 5-phosphate <=> D-Ribose 5-phosphate. D-Ribose 5-phosphate <=> D-Ribulose 5-phosphate (R01056, EC 5.3.1.6). Catalysed by ribose 5-phosphate isomerase B: FRP1_04475, FRP1_13315, FRP1_24310.

Reaction sequence 8
(1) D-Ribulose 5-phosphate + Formaldehyde <=> D-arabino-Hex-3-ulose 6-phosphate (R05338, EC 4.1.2.43). Catalysed by 3-hexulose-6-phosphate synthase: FRP1_13235, FRP1_13275.
(2) D-arabino-Hex-3-ulose 6-phosphate <=> D-Fructose 6-phosphate (R05339, EC 5.3.1.27). Catalysed by 6-phospho-3-hexuloisomerase: FRP1_13265.
(3) D-Fructose 6-phosphate <=> D-Fructose 1,6-bisphosphate. ATP + D-Fructose 6-phosphate <=> ADP + D-Fructose 1,6-bisphosphate (R00756, EC 2.7.1.11). Catalysed by 6-phosphofructokinase 1: FRP1_13255, FRP1_27870.
(4) D-Fructose 1,6-bisphosphate <=> D-Glyceraldehyde 3-phosphate. D-Fructose 1,6-bisphosphate <=> Glycerone phosphate + D-Glyceraldehyde 3-phosphate (R01068, EC 4.1.2.13). Catalysed by fructose-bisphosphate aldolase, class I: FRP1_13205; fructose-bisphosphate aldolase, class II: FRP1_27225.

Reaction sequence 9
(1) 3-Phospho-D-glycerate <=> 3-Phosphonooxypyruvate. 3-Phospho-D-glycerate + NAD+ <=> 3-Phosphonooxypyruvate + NADH + H+ (R01513, EC 1.1.1.95). Catalysed by D-3-phosphoglycerate dehydrogenase / 2-oxoglutarate reductase: FRP1_03985, FRP1_11240.
(2) 3-Phosphonooxypyruvate <=> O-Phospho-L-serine. O-Phospho-L-serine + 2-Oxoglutarate <=> 3-Phosphonooxypyruvate + L-Glutamate (R04173, EC 2.6.1.52). Catalysed by phosphoserine aminotransferase: FRP1_23530.
(3) O-Phospho-L-serine => L-Serine. O-Phospho-L-serine + H2O <=> L-Serine + Orthophosphate (R00582, EC 3.1.3.3). Catalysed by phosphoserine phosphatase: FRP1_20385.

Reaction sequence 10
(1) Oxaloacetate + Acetyl-CoA => Citrate. Citrate + CoA <=> Acetyl-CoA + H2O + Oxaloacetate (R00351, EC 2.3.3.1, 2.3.3.5). Catalysed by citrate synthase: FRP1_00525, FRP1_00550, FRP1_11335, FRP1_19965, FRP1_23495, FRP1_23510.
(2) Citrate => Isocitrate. Citrate <=> cis-Aconitate + H2O (R01325, EC 4.2.1.3). Catalysed by aconitate hydratase: acnA (FRP1_09695). Then: Isocitrate <=> cis-Aconitate + H2O (R01900, EC 4.2.1.3). Catalysed by aconitate hydratase: acnA. Alternatively: Citrate <=> Isocitrate (R01324, EC 4.2.1.3). Catalysed by aconitate hydratase: acnA.
(3) Isocitrate => 2-Oxoglutarate. Isocitrate + NADP+ <=> Oxalosuccinate + NADPH + H+ (R01899, EC 1.1.1.42). Catalysed by isocitrate dehydrogenase: FRP1_02300. Then: Oxalosuccinate <=> 2-Oxoglutarate + CO2 (R00268, EC 1.1.1.42). Catalysed by isocitrate dehydrogenase: FRP1_02300. Alternatively: Isocitrate + NADP+ <=> 2-Oxoglutarate + CO2 + NADPH + H+ (R00267, EC 1.1.1.42). Catalysed by isocitrate dehydrogenase: FRP1_02300.

Reaction sequence 11
(1) L-Glutamate => L-Glutamyl 5-phosphate. ATP + L-Glutamate <=> ADP + L-Glutamyl 5-phosphate (R00239, EC 2.7.2.11). Catalysed by glutamate 5-kinase: FRP1_05665.
(2) L-Glutamyl 5-phosphate => L-Glutamate 5-semialdehyde. L-Glutamate 5-semialdehyde + Orthophosphate + NADP+ <=> L-Glutamyl 5-phosphate + NADPH + H+ (R03313, EC 1.2.1.41). Catalysed by glutamate-5-semialdehyde dehydrogenase: FRP1_21510.
(3) L-Glutamate 5-semialdehyde => (S)-1-Pyrroline-5-carboxylate. L-Glutamate 5-semialdehyde <=> (S)-1-Pyrroline-5-carboxylate + H2O (R03314). Non-enzymatic.
(4) (S)-1-Pyrroline-5-carboxylate => L-Proline. L-Proline + NADP+ <=> (S)-1-Pyrroline-5-carboxylate + NADPH + H+ (R01251, EC 1.5.1.2). Catalysed by pyrroline-5-carboxylate reductase: FRP1_01010.

Reaction sequence 12
(1) Carbamoyl phosphate + L-Ornithine => L-Citrulline. Carbamoyl phosphate + L-Ornithine <=> Orthophosphate + L-Citrulline (R01398, EC 2.1.3.3). Catalysed by ornithine carbamoyltransferase: FRP1_13820.
(2) L-Citrulline + L-Aspartate => N-(L-Arginino)succinate. ATP + L-Citrulline + L-Aspartate <=> AMP + Diphosphate + N-(L-Arginino)succinate (R01954, EC 6.3.4.5). Catalysed by argininosuccinate synthase: FRP1_02045.
(3) N-(L-Arginino)succinate => L-Arginine + Fumarate. N-(L-Arginino)succinate <=> Fumarate + L-Arginine (R01086, EC 4.3.2.1). Catalysed by argininosuccinate lyase: FRP1_13810.

Reaction sequence 13
(1) L-Serine + L-Homocysteine => L-Cystathionine. L-Serine + L-Homocysteine <=> L-Cystathionine + H2O (R01290, EC 4.2.1.22). Catalysed by cystathionine beta-synthase: FRP1_08675, FRP1_22445.
(2) L-Cystathionine => L-Cysteine. L-Cystathionine + H2O <=> L-Cysteine + Ammonia + 2-Oxobutanoate (R01001, EC 4.4.1.1). Catalysed by cystathionine gamma-lyase: FRP1_04130.

Reaction sequence 14
(1) Chorismate => Anthranilate. Chorismate + Ammonia <=> Anthranilate + Pyruvate + H2O (R00985, EC 4.1.3.27). Catalysed by anthranilate synthase component I: FRP1_15275. Alternatively: Chorismate + L-Glutamine <=> Anthranilate + Pyruvate + L-Glutamate (R00986, EC 4.1.3.27). Catalysed by anthranilate synthase component I: FRP1_15275.
(2) Anthranilate => N-(5-Phospho-D-ribosyl)anthranilate. N-(5-Phospho-D-ribosyl)anthranilate + Diphosphate <=> Anthranilate + 5-Phospho-alpha-D-ribose 1-diphosphate (R01073, EC 2.4.2.18). Catalysed by anthranilate phosphoribosyltransferase: FRP1_07190.
(3) N-(5-Phospho-D-ribosyl)anthranilate <=> 1-(2-Carboxyphenylamino)-1-deoxy-D-ribulose 5-phosphate (R03509, EC 5.3.1.24). Catalysed by phosphoribosylanthranilate isomerase: FRP1_05165; phosphoribosyl isomerase A: FRP1_15305.
(4) 1-(2-Carboxyphenylamino)-1-deoxy-D-ribulose 5-phosphate => Indoleglycerol phosphate. 1-(2-Carboxyphenylamino)-1-deoxy-D-ribulose 5-phosphate <=> Indoleglycerol phosphate + CO2 + H2O (R03508, EC 4.1.1.48). Catalysed by indole-3-glycerol phosphate synthase: FRP1_15265.
(5) Indoleglycerol phosphate => L-Tryptophan. L-Serine + Indoleglycerol phosphate <=> L-Tryptophan + D-Glyceraldehyde 3-phosphate + H2O (R02722, EC 4.2.1.20). Catalysed by tryptophan synthase alpha chain: FRP1_25050; tryptophan synthase beta chain: FRP1_25055; tryptophan synthase beta chain: FRP1_09415.

Reaction sequence 15 (genes listed for only part of it)
(1) Phosphoenolpyruvate + D-Erythrose 4-phosphate => 2-Dehydro-3-deoxy-D-arabino-heptonate 7-phosphate. Phosphoenolpyruvate + D-Erythrose 4-phosphate + H2O <=> 2-Dehydro-3-deoxy-D-arabino-heptonate 7-phosphate + Orthophosphate (R01826, EC 2.5.1.54). Catalysed by 3-deoxy-7-phosphoheptulonate synthase: FRP1_15710, FRP1_22190, FRP1_29555.
(2) 2-Dehydro-3-deoxy-D-arabino-heptonate 7-phosphate => 3-Dehydroquinate. 2-Dehydro-3-deoxy-D-arabino-heptonate 7-phosphate <=> 3-Dehydroquinate + Orthophosphate (R03083, EC 4.2.3.4). Catalysed by 3-dehydroquinate synthase: FRP1_09175.
(3) 3-Dehydroquinate => 3-Dehydroshikimate. 3-Dehydroquinate <=> 3-Dehydroshikimate + H2O (R03084, EC 4.2.1.10). Catalysed by 3-dehydroquinate dehydratase II: FRP1_27590.
(4) 3-Dehydroshikimate => Shikimate. Reaction R02413. No gene is listed for this step.
(5) Shikimate => Shikimate 3-phosphate. Reaction R02412. No gene is listed for this step.
(6) Shikimate 3-phosphate => 5-O-(1-Carboxyvinyl)-3-phosphoshikimate. Phosphoenolpyruvate + Shikimate 3-phosphate <=> Orthophosphate + 5-O-(1-Carboxyvinyl)-3-phosphoshikimate (R03460, EC 2.5.1.19). Catalysed by 3-phosphoshikimate 1-carboxyvinyltransferase: FRP1_02925.
(7) 5-O-(1-Carboxyvinyl)-3-phosphoshikimate => Chorismate. 5-O-(1-Carboxyvinyl)-3-phosphoshikimate <=> Chorismate + Orthophosphate (R01714, EC 4.2.3.5). Catalysed by chorismate synthase: FRP1_09165.

Reaction sequence 16
(1) Chorismate <=> Prephenate (R01715, EC 5.4.99.5). Catalysed by chorismate mutase: FRP1_02205, FRP1_20595; chorismate mutase: FRP1_13685.
(2) Prephenate => Phenylpyruvate. Prephenate <=> Phenylpyruvate + H2O + CO2 (R01373, EC 4.2.1.51, 4.2.1.91). Catalysed by cyclohexadienyl dehydratase: FRP1_12395; prephenate dehydratase: FRP1_25845.
(3) Phenylpyruvate => L-Phenylalanine. L-Phenylalanine + 2-Oxoglutarate <=> Phenylpyruvate + L-Glutamate (R00694, EC 2.6.1.9). Catalysed by histidinol-phosphate aminotransferase: FRP1_14850, FRP1_15375, FRP1_25415.

Reaction sequence 17
(1) Chorismate => Prephenate. Reaction R01715 (FRP1_02205, FRP1_20595, FRP1_13685), as in step 1 of reaction sequence 16.
(2) Prephenate => 3-(4-Hydroxyphenyl)pyruvate. Prephenate + NAD+ <=> 3-(4-Hydroxyphenyl)pyruvate + CO2 + NADH + H+ (R01728, EC 1.3.1.12). Catalysed by prephenate dehydrogenase: FRP1_24820.
(3) 3-(4-Hydroxyphenyl)pyruvate => L-Tyrosine. L-Tyrosine + 2-Oxoglutarate <=> 3-(4-Hydroxyphenyl)pyruvate + L-Glutamate (R00734, EC 2.6.1.9). Catalysed by histidinol-phosphate aminotransferase: FRP1_14850, FRP1_15375, FRP1_25415.

Reaction sequence 18 (genes listed for only part of it)
(1) Pyruvate => (R)-2-Methylmalate. Reaction R07399. No gene is listed for this step.
(2) (R)-2-Methylmalate => 2-Methylmaleate. (R)-2-Methylmalate <=> 2-Methylmaleate + H2O (R03896, EC 4.2.1.35). Catalysed by 3-isopropylmalate/(R)-2-methylmalate dehydratase large subunit: FRP1_04045, FRP1_14355; 3-isopropylmalate/(R)-2-methylmalate dehydratase small subunit: FRP1_04050, FRP1_14350.
(3) 2-Methylmaleate => D-erythro-3-Methylmalate. 2-Methylmaleate + H2O <=> D-erythro-3-Methylmalate (R03898, EC 4.2.1.35). Catalysed by 3-isopropylmalate/(R)-2-methylmalate dehydratase large subunit: FRP1_04045, FRP1_14355; 3-isopropylmalate/(R)-2-methylmalate dehydratase small subunit: FRP1_04050, FRP1_14350.
(4) D-erythro-3-Methylmalate => 2-Oxobutanoate. 2-Oxobutanoate + CO2 + NADH + H+ <=> D-erythro-3-Methylmalate + NAD+ (R00994, EC 1.1.1.85). Catalysed by 3-isopropylmalate dehydrogenase: FRP1_03995.

Further reactions
L-Threonine => 2-Oxobutanoate. L-Threonine <=> 2-Oxobutanoate + Ammonia (R00996, EC 4.3.1.19). Catalysed by threonine dehydratase: FRP1_02660, FRP1_19620, FRP1_22430.
L-Methionine => S-Adenosyl-L-methionine. Orthophosphate + Diphosphate + S-Adenosyl-L-methionine <=> ATP + L-Methionine + H2O (R00177, EC 2.5.1.6). Catalysed by S-adenosylmethionine synthetase: FRP1_09300.
O-Phospho-L-homoserine => L-Threonine. O-Phospho-L-homoserine + H2O <=> L-Threonine + Orthophosphate (R01466, EC 4.2.3.1). Catalysed by threonine synthase: FRP1_03245, FRP1_06005, FRP1_16075.
L-Arogenate => L-Phenylalanine. L-Arogenate <=> L-Phenylalanine + H2O + CO2 (R00691, EC 4.2.1.51, 4.2.1.91). Catalysed by cyclohexadienyl dehydratase: FRP1_12395; prephenate dehydratase: FRP1_25845.
O-Acetyl-L-serine + Hydrogen sulfide => L-Cysteine. O-Acetyl-L-serine + Hydrogen sulfide <=> L-Cysteine + Acetate (R00897, EC 2.5.1.47). Catalysed by cysteine synthase: FRP1_20090.
D-Ribose 5-phosphate => 5-Phospho-alpha-D-ribose 1-diphosphate. ATP + D-Ribose 5-phosphate <=> AMP + 5-Phospho-alpha-D-ribose 1-diphosphate (R01049, EC 2.7.6.1). Catalysed by ribose-phosphate pyrophosphokinase: FRP1_22745.
L-Aspartate 4-semialdehyde => L-2,4-Diaminobutanoate. L-Glutamate + L-Aspartate 4-semialdehyde <=> 2-Oxoglutarate + L-2,4-Diaminobutanoate (R06977, EC 2.6.1.76). Catalysed by diaminobutyrate-2-oxoglutarate transaminase: FRP1_28530.
Pyruvate => Oxaloacetate. ATP + Pyruvate + HCO3- <=> ADP + Orthophosphate + Oxaloacetate (R00344, EC 6.4.1.1). Catalysed by pyruvate carboxylase: FRP1_18985, FRP1_21075.
3-Methyl-2-oxobutanoic acid => alpha-Isopropylmalate. alpha-Isopropylmalate + CoA <=> Acetyl-CoA + 3-Methyl-2-oxobutanoic acid + H2O (R01213, EC 2.3.3.13). Catalysed by 2-isopropylmalate synthase: FRP1_24665.
alpha-Isopropylmalate => (2R,3S)-3-Isopropylmalate. (2R,3S)-3-Isopropylmalate <=> alpha-Isopropylmalate (R10170, EC 4.2.1.33). Catalysed by 3-isopropylmalate/(R)-2-methylmalate dehydratase large subunit: FRP1_04045, FRP1_14355; 3-isopropylmalate/(R)-2-methylmalate dehydratase small subunit: FRP1_04050, FRP1_14350.
(2R,3S)-3-Isopropylmalate => 4-Methyl-2-oxopentanoate. (2R,3S)-3-Isopropylmalate + NAD+ <=> 4-Methyl-2-oxopentanoate + CO2 + NADH + H+ (R10052, EC 1.1.1.85). Catalysed by 3-isopropylmalate dehydrogenase: FRP1_03995.
L-Aspartate => L-Asparagine. ATP + L-Aspartate + L-Glutamine + H2O <=> AMP + Diphosphate + L-Asparagine + L-Glutamate (R00578, EC 6.3.5.4). Catalysed by asparagine synthase (glutamine-hydrolysing): FRP1_07355, FRP1_11090, FRP1_19855.
L-Glutamate => L-Glutamine. ATP + L-Glutamate + Ammonia <=> ADP + Orthophosphate + L-Glutamine (R00253, EC 6.3.1.2). Catalysed by glutamine synthetase: FRP1_12430, FRP1_15765, FRP1_15815.
L-Glutamine => L-Glutamate. 2 L-Glutamate + NADP+ <=> L-Glutamine + 2-Oxoglutarate + NADPH + H+ (R00114, EC 1.4.1.13). Catalysed by glutamate synthase (NADPH) large chain: FRP1_04765, FRP1_05415; glutamate synthase (NADPH) small chain: gltD (FRP1_05410).
L-Threonine <=> Glycine. L-Threonine <=> Glycine + Acetaldehyde (R00751, EC 4.1.2.48). Catalysed by threonine aldolase: FRP1_24360.
Glycine <=> L-Serine. 5,10-Methylenetetrahydrofolate + Glycine + H2O <=> Tetrahydrofolate + L-Serine (R00945, EC 2.1.2.1). Catalysed by glycine hydroxymethyltransferase: FRP1_03280, FRP1_29015.
L-Serine => Pyruvate. L-Serine <=> Pyruvate + Ammonia (R00220, EC 4.3.1.17, 4.3.1.19). Catalysed by L-serine dehydratase: FRP1_20340; threonine dehydratase: FRP1_02660, FRP1_19620, FRP1_22430.
(S)-1-Pyrroline-5-carboxylate => L-Proline. L-Proline + NAD+ <=> (S)-1-Pyrroline-5-carboxylate + NADH + H+ (R01248, EC 1.5.1.2). Catalysed by pyrroline-5-carboxylate reductase: FRP1_01010.
O-Phospho-L-serine => L-Cysteine. O-Phospho-L-serine + Hydrogen sulfide <=> L-Cysteine + Orthophosphate (R07274, EC 2.5.1.47). Catalysed by cysteine synthase: FRP1_20090.
L-Histidinol => L-Histidine. L-Histidinol + 2 NAD+ + H2O <=> L-Histidine + 2 NADH + 2 H+ (R01158, EC 1.1.1.23). Catalysed by histidinol dehydrogenase: FRP1_15380.
L-Leucine <=> 4-Methyl-2-oxopentanoate. L-Leucine + 2-Oxoglutarate <=> 4-Methyl-2-oxopentanoate + L-Glutamate (R01090, EC 2.6.1.42). Catalysed by branched-chain amino acid aminotransferase: FRP1_07320.

The pathway described above: Biosynthesis of amino acids - Pseudonocardia sp. EC080625-04
KEGG pathway psee01230
Class: Pathway map

This map presents a modular architecture of the biosynthesis pathways of twenty amino acids, which may be viewed as consisting of the core part and its extensions. The core part is the KEGG module for conversion of three-carbon compounds from glyceraldehyde-3P to pyruvate, together with the pathways around serine and glycine. This KEGG module is the most conserved one in the KEGG MODULE database and is found in almost all the completely sequenced genomes. The extensions are the pathways containing the reaction modules RM001, RM033, RM032, and RM002 for biosynthesis of branched-chain amino acids (left) and basic amino acids (bottom), and the pathways for biosynthesis of histidine and aromatic amino acids (top right). It is interesting to note that the so-called essential amino acids that cannot be synthesized in human and other organisms generally appear in these extensions. Furthermore, the bottom extension of basic amino acids appears to be most divergent containing multiple pathways for lysine biosynthesis and multiple gene sets for arginine biosynthesis.

Modules complete in this genome
Valine/isoleucine biosynthesis, pyruvate => valine / 2-oxobutanoate => isoleucine (M00019)
Serine biosynthesis, glycerate-3P => serine (M00020)
Histidine biosynthesis, PRPP => histidine (M00026)
Ornithine biosynthesis, glutamate => ornithine (M00028)
Ectoine biosynthesis, aspartate => ectoine (M00033)
Cysteine biosynthesis, homocysteine + serine => cysteine (M00338)
Formaldehyde assimilation, ribulose monophosphate pathway (M00345)
Citrate cycle, first carbon oxidation, oxaloacetate => 2-oxoglutarate (M00010)
Glycolysis, core module involving three-carbon compounds (M00002)
PRPP biosynthesis, ribose-5P => PRPP (M00005)
Pentose phosphate pathway, non-oxidative phase, fructose-6P => ribose-5P (M00007)
Proline biosynthesis, glutamate => proline (M00015)
Lysine biosynthesis, succinyl-DAP pathway, aspartate => lysine (M00016)
Methionine biosynthesis, aspartate => homoserine => methionine (M00017)
Threonine biosynthesis, aspartate => homoserine => threonine (M00018)
Isoleucine biosynthesis, threonine => 2-oxobutanoate => isoleucine (M00570)
Leucine biosynthesis, 2-oxoisovalerate => 2-oxoisocaproate (M00432)
Arginine biosynthesis, ornithine => arginine (M00844)
